Ascorbate and aldarate metabolism in Salmonella enterica subsp enterica serovar Newport str CVM 19593
Subsystem of AGORA2 Salmonella enterica subsp enterica serovar Newport str CVM 19593, a genome-scale metabolic model of Salmonella enterica subsp enterica serovar Newport str CVM 19593, version 2.01. It holds 9 reactions and 14 genes.

reaction | equation | compartment | EC | gene rule | PMID
2-Dehydro-3-deoxy-L-arabinonate hydro-lyase | 2-Dehydro-3-deoxy-L-pentonate -> 2,5-Dioxopentanoate + H2O | cytosol | 4.2.1.43 | SEEN593_RS30315 or WP_000048160.1 | -
L-ascorbate 6-phosphate lactonase | L-ascorbate-6-phosphate + H2O -> 3-keto-L-gulonate-6-phosphate + H+ | cytosol | 3.1.1.- | SEEN593_RS35005 | -
galactarate dehydratase | D-Galactarate -> 5-Dehydro-4-deoxy-D-glucarate + H2O | cytosol | 4.2.1.42 | (SEEN593_RS41305 or WP_000739136.1) or (WP_000697840.1 or SEEN593_RS30375 or SEEN593_RS36990 or WP_000822152.1) | -
5-Dehydro-4-deoxy-D-glucarate hydro-lyase (decarboxylating), irreversible | 5-Dehydro-4-deoxy-D-glucarate + H+ -> 2,5-Dioxopentanoate + CO2 + H2O | cytosol | - | WP_000565902.1 | -
5-dehydro-4-deoxyglucarate aldolase | 5-Dehydro-4-deoxy-D-glucarate -> 2-Hydroxy-3-oxopropanoate + Pyruvate | cytosol | 4.1.2.20 | SEEN593_RS41310 | -
2-dehydro-3-deoxyglucarate aldolase (EC 4.1.2.20) | 2-Hydroxy-3-oxopropanoate + Pyruvate <-> 2-Dehydro-3-deoxy-D-glucarate | cytosol | 4.1.2.20 | SEEN593_RS41310 | -
glucarate dehydratase | D-glucarate(2-) -> 5-Dehydro-4-deoxy-D-glucarate + H2O | cytosol | 4.2.1.40 | WP_000107113.1 or SEEN593_RS42785 | -
D-glucarate hydro-lyase | D-glucarate(2-) -> 2-Dehydro-3-deoxy-D-glucarate + H2O | cytosol | 4.2.1.40 | WP_000107113.1 or SEEN593_RS42785 | -
L-Gulono-1,4-lactone lactonohydrolase | L-gulono-1,4-lactone + H2O <-> L-gulonate + H+ | cytosol | - | WP_000560527.1 | -